Cofactor and Prosthetic Group Biosynthesis in Escherichia coli str. K-12 substr. MG1655 (part 2 of 2)
Subsystem of acetateanerobicNO3 (SBRG/MetPath), a genome-scale metabolic model of Escherichia coli str. K-12 substr. MG1655. It holds 219 reactions and 179 genes.

105. Uroporphyrinogen decarboxylase (uroporphyrinogen III) (UPPDC1), EC 4.1.1.37
   4 H+ + Uroporphyrinogen III -> 4 CO2 + Coproporphyrinogen III  (cytosol)
   Genes: hemE [b3997]

106. Coproporphyrinogen oxidase (O2 required) (CPPPGO), EC 1.3.3.3
   Coproporphyrinogen III + 2 H+ + O2 -> 2 CO2 + 2 H2O + Protoporphyrinogen IX  (cytosol)
   Genes: hemF [b2436]

107. Protoporphyrinogen oxidase (aerobic) (PPPGO), EC 1.3.3.4
   1.5 O2 + Protoporphyrinogen IX -> 3 H2O + Protoporphyrin  (cytosol)
   Genes: hemG [b3850]

108. Protoporphyrinogen oxidase (anaerobic) (PPPGO3), EC 1.3.3.4
   3 Fumarate + Protoporphyrinogen IX -> Protoporphyrin + 3 Succinate  (cytosol)
   Genes: hemG [b3850]

109. Oxygen Independent coproporphyrinogen-III oxidase (CPPPGO2), EC 1.3.98.3, 1.3.99.22
   2 S-Adenosyl-L-methionine + Coproporphyrinogen III -> 2 CO2 + 2 5'-Deoxyadenosine + 2 L-Methionine + Protoporphyrinogen IX  (cytosol)
   Genes: hemN [b3867]

110. O-Phospho-4-hydroxy-L-threonine:2-oxoglutarate aminotransferase (OHPBAT), EC 2.6.1.52
   L-Glutamate + 2-Oxo-3-hydroxy-4-phosphobutanoate <-> 2-Oxoglutarate + O-Phospho-4-hydroxy-L-threonine  (cytosol)
   Genes: serC [b0907]

111. 2-succinyl-5-enolpyruvyl-6-hydroxy-3-cyclohexene-1-carboxylate synthase (SEPHCHCS), EC 2.2.1.9
   2-Oxoglutarate + H+ + Isochorismate -> 2-succinyl-5-enolpyruvyl-6-hydroxy-3-cyclohexene-1-carboxylate + CO2  (cytosol)
   Genes: menD [b2264]

112. 2-succinyl-6-hydroxy-2,4-cyclohexadiene 1-carboxylate synthase (SHCHCS3), EC 4.2.99.20
   2-succinyl-5-enolpyruvyl-6-hydroxy-3-cyclohexene-1-carboxylate -> 2-Succinyl-6-hydroxy-2,4-cyclohexadiene-1-carboxylate + Pyruvate  (cytosol)
   Genes: menH [b2263]

113. O-succinylbenzoate-CoA synthase (SUCBZS), EC 4.2.1.113
   2-Succinyl-6-hydroxy-2,4-cyclohexadiene-1-carboxylate -> H2O + O-Succinylbenzoate  (cytosol)
   Genes: menC [b2261]

114. O-succinylbenzoate-CoA ligase (SUCBZL), EC 6.2.1.26
   ATP + CoA + O-Succinylbenzoate -> AMP + Diphosphate + O-Succinylbenzoyl-CoA  (cytosol)
   Genes: menE [b2260]

115. 1,4-dihydroxy-2-napthoyl-CoA synthase (DHNCOAS)
   H+ + O-Succinylbenzoyl-CoA -> 1,4-dihydroxy-2-napthoyl-CoA + H2O  (cytosol)
   Genes: menB [b2262]

116. 1,4-dihydroxy-2-napthoyl-CoA thioesterase (DHNCOAT)
   1,4-dihydroxy-2-napthoyl-CoA + H2O -> CoA + 1,4-Dihydroxy-2-naphthoate + H+  (cytosol)
   Genes: ybgC [b0736]

117. 4-Hydroxy-L-threonine synthase (4HTHRS), EC 4.2.3, 4.2.3.1
   H2O + O-Phospho-4-hydroxy-L-threonine -> 4-Hydroxy-L-threonine + Phosphate  (cytosol)
   Genes: thrC [b0004]

118. 4-amino-2-methyl-5-phosphomethylpyrimidine synthetase (AMPMS2)
   5-amino-1-(5-phospho-D-ribosyl)imidazole + H2O + NAD+ -> 4-Amino-2-methyl-5-phosphomethylpyrimidine + 2 Formate + 3 H+ + NADH  (cytosol)
   Genes: thiC [b3994]

119. Phosphomethylpyrimidine kinase (PMPK), EC 2.7.4.7
   4-Amino-2-methyl-5-phosphomethylpyrimidine + ATP -> 2-Methyl-4-amino-5-hydroxymethylpyrimidine diphosphate + ADP  (cytosol)
   Genes: thiD [b2103]

120. 2-Methyl-4-amino-5-hydroxymethylpyrimidine diphosphatase (2MAHMP)
   2-Methyl-4-amino-5-hydroxymethylpyrimidine diphosphate + H2O -> 4-Amino-2-methyl-5-phosphomethylpyrimidine + H+ + Phosphate  (cytosol)
   Genes: cof [b0446] or nudJ [b1134]

121. Aspartate 1-decarboxylase (ASP1DC), EC 4.1.1.11, 4.1.1.15
   L-Aspartate + H+ -> Beta-Alanine + CO2  (cytosol)
   Genes: panD [b0131]

122. Pantothenate synthase (PANTS), EC 6.3.2.1
   Beta-Alanine + ATP + (R)-Pantoate -> AMP + H+ + (R)-Pantothenate + Diphosphate  (cytosol)
   Genes: panC [b0133]

123. Pantothenate kinase (PNTK), EC 2.7.1.33
   ATP + (R)-Pantothenate -> D-4'-Phosphopantothenate + ADP + H+  (cytosol)
   Genes: coaA [b3974]

124. Phosphopantothenate-cysteine ligase (PPNCL2), EC 6.3.2.5
   D-4'-Phosphopantothenate + CTP + L-Cysteine -> N-((R)-4-Phosphopantothenoyl)-L-cysteine + CMP + H+ + Diphosphate  (cytosol)
   Genes: dfp [b3639]

125. Phosphopantothenoylcysteine decarboxylase (PPCDC), EC 4.1.1.36
   N-((R)-4-Phosphopantothenoyl)-L-cysteine + H+ -> CO2 + Pantetheine 4'-phosphate  (cytosol)
   Genes: dfp [b3639]

126. Pantetheine-phosphate adenylyltransferase (PTPATi), EC 2.7.7.3
   ATP + H+ + Pantetheine 4'-phosphate -> Dephospho-CoA + Diphosphate  (cytosol)
   Genes: coaD [b3634]

127. Dephospho-CoA kinase (DPCOAK), EC 2.7.1.24
   ATP + Dephospho-CoA -> ADP + CoA + H+  (cytosol)
   Genes: coaE [b0103]

128. Triphosphoribosyl-dephospho-CoA synthase (TPRDCOAS), EC 2.4.2.52
   ATP + Dephospho-CoA -> 2'-(5''-triphosphoribosyl)-3'-dephospho-CoA + Adenine  (cytosol)
   Genes: citG [b0613]

129. L-aspartate oxidase (ASPO3)
   L-Aspartate + Ubiquinone-8 -> H+ + Iminoaspartate + Ubiquinol-8  (cytosol)
   Genes: nadB [b2574]

130. Quinolinate synthase (QULNS), EC 2.5.1.72
   Dihydroxyacetone phosphate + Iminoaspartate -> 2 H2O + Phosphate + Quinolinate  (cytosol)
   Genes: nadA [b0750]

131. Nicotinate-nucleotide diphosphorylase (carboxylating) (NNDPR), EC 2.4.2.19
   2 H+ + 5-Phospho-alpha-D-ribose 1-diphosphate + Quinolinate -> CO2 + Nicotinate D-ribonucleotide + Diphosphate  (cytosol)
   Genes: nadC [b0109]

132. Nicotinate-nucleotide dimethylbenzimidazole phosphoribosyltransferase (NNDMBRT), EC 2.4.2.21
   5,6-Dimethylbenzimidazole + Nicotinate D-ribonucleotide -> N1-(5-Phospho-alpha-D-ribosyl)-5,6-dimethylbenzimidazole + H+ + Nicotinate  (cytosol)
   Genes: cobT [b1991]

133. Alpha-ribazole 5-phosphate phosphatase (RZ5PP), EC 3.1.3.73
   N1-(5-Phospho-alpha-D-ribosyl)-5,6-dimethylbenzimidazole + H2O -> Phosphate + N1-(alpha-D-ribosyl)-5,6-dimethylbenzimidazole  (cytosol)
   Genes: cobC [b0638]

134. Adenosylcobalamin 5'-phosphate synthase (ADOCBLS), EC 2.7.8.26
   Adenosine-GDP-cobinamide + N1-(alpha-D-ribosyl)-5,6-dimethylbenzimidazole -> Adenosylcobalamin + GMP + H+  (cytosol)
   Genes: cobS [b1992]

135. Cob(I)alamin adenosyltransferase (CBLAT), EC 2.5.1.17
   ATP + Cob(I)alamin + H+ <-> Adenosylcobalamin + Inorganic triphosphate  (cytosol)
   Genes: btuR [b1270]

136. Cobinamide adenyltransferase (CBIAT), EC 2.5.1.17
   ATP + Cobinamide + H+ <-> Adenosyl cobinamide + Inorganic triphosphate  (cytosol)
   Genes: btuR [b1270]

137. Adenosyl cobinamide kinase (ADOCBIK), EC 2.7.1.156
   Adenosyl cobinamide + ATP -> Adenosyl cobinamide phosphate + ADP + H+  (cytosol)
   Genes: cobU [b1993]

138. Adenosyl cobinamide phosphate guanyltransferase (ACBIPGT), EC 2.7.7.62
   Adenosyl cobinamide phosphate + GTP + H+ -> Adenosine-GDP-cobinamide + Diphosphate  (cytosol)
   Genes: cobU [b1993]

139. Nicotinic acid mononucleotide pyrophosphorylase (NAMNPP), EC 6.3.4.21
   ATP + H2O + Nicotinate + 5-Phospho-alpha-D-ribose 1-diphosphate -> ADP + Nicotinate D-ribonucleotide + Phosphate + Diphosphate  (cytosol)
   Genes: pncB [b0931]

140. L-aspartate oxidase (ASPO4)
   L-Aspartate + Menaquinone 8 -> H+ + Iminoaspartate + Menaquinol 8  (cytosol)
   Genes: nadB [b2574]

141. L-aspartate oxidase (ASPO5), EC 1.5.99
   L-Aspartate + Fumarate -> H+ + Iminoaspartate + Succinate  (cytosol)
   Genes: nadB [b2574]

142. L-aspartate oxidase (ASPO6), EC 1.4.3.16
   L-Aspartate + O2 -> H+ + Hydrogen peroxide + Iminoaspartate  (cytosol)
   Genes: nadB [b2574]

143. Biotin sulfoxide reductase (BSORx)
   D-biotin d-sulfoxide + H+ + NADH -> Biotin + H2O + NAD+  (cytosol)
   Genes: bisC [b3551]

144. Biotin sulfoxide reductase (BSORy), EC 1.-.-.-
   D-biotin d-sulfoxide + H+ + NADPH -> Biotin + H2O + NADP+  (cytosol)
   Genes: bisC [b3551]

145. Chorismate pyruvate lyase (CHRPL), EC 4.1.3.40
   Chorismate -> 4-Hydroxybenzoate + Pyruvate  (cytosol)
   Genes: ubiC [b4039]

146. Cyclic pyranopterin monophosphate synthase (CPMPS), EC 4.1.99.18
   GTP + H2O -> Cyclic pyranopterin monophosphate + Diphosphate  (cytosol)
   Genes: moaA [b0781] and moaC [b0783]

147. 3,4-Dihydroxy-2-butanone-4-phosphate synthase (DB4PS), EC 4.1.99.12
   D-Ribulose 5-phosphate -> 3,4-dihydroxy-2-butanone 4-phosphate + Formate + H+  (cytosol)
   Genes: ribB [b3041]

148. Riboflavin synthase (RBFSa), EC 2.5.1.78, 2.5.1.9
   4-(1-D-Ribitylamino)-5-aminouracil + 3,4-dihydroxy-2-butanone 4-phosphate -> 6,7-Dimethyl-8-(1-D-ribityl)lumazine + 2 H2O + Phosphate  (cytosol)
   Genes: ribC [b1662]

149. Riboflavin synthase (RBFSb), EC 2.5.1.9
   2 6,7-Dimethyl-8-(1-D-ribityl)lumazine -> 4-(1-D-Ribitylamino)-5-aminouracil + Riboflavin  (cytosol)
   Genes: ribE [b0415]

150. Flavin reductase (FLVR), EC 1.5.1.30, 1.5.1.41
   H+ + NADPH + Riboflavin -> NADP+ + Reduced riboflavin  (cytosol)
   Genes: fre [b3844] or (cysI [b2763] and cysJ [b2764])

151. Flavin reductase (NAD) (FLVRx), EC 1.5.1.36, 1.5.1.41
   H+ + NADH + Riboflavin -> NAD+ + Reduced riboflavin  (cytosol)
   Genes: fre [b3844]

152. Riboflavin kinase (RBFK), EC 2.7.1.26
   ATP + Riboflavin -> ADP + FMN + H+  (cytosol)
   Genes: ribF [b0025]

153. FMN adenylyltransferase (FMNAT), EC 2.7.7.2
   ATP + FMN + H+ -> FAD + Diphosphate  (cytosol)
   Genes: ribF [b0025]

154. FMN reductase (FMNRx), EC 1.5.1.-, 1.5.1.36, 1.5.1.39
   FMN + H+ + NADH -> Reduced FMN + NAD+  (cytosol)
   Genes: ssuE [b0937] or fre [b3844]

155. FMN reductase (FMNRx2), EC 1.5.1.-, 1.5.1.38, 1.5.1.39
   FMN + H+ + NADPH -> Reduced FMN + NADP+  (cytosol)
   Genes: fre [b3844] or ssuE [b0937] or (cysI [b2763] and cysJ [b2764])

156. 2,3-dihydroxybenzoylserine hydrolase (DHBSH)
   2,3-dihydroxybenzoylserine + H2O -> 2,3-Dihydroxybenzoate + L-Serine  (cytosol)

157. 2,3-dihydro-2,3-dihydroxybenzoate dehydrogenase (DHBD), EC 1.3.1.28
   2,3-Dihydro-2,3-dihydroxybenzoate + NAD+ <-> 2,3-Dihydroxybenzoate + H+ + NADH  (cytosol)
   Genes: entA [b0596]

158. 2,3-dihydroxybenzoate adenylate synthase (DHBS), EC 2.7.7.58
   2,3-Dihydroxybenzoate + ATP + H+ -> (2,3-Dihydroxybenzoyl)adenylate + Diphosphate  (cytosol)
   Genes: entE [b0594]

159. Enterochelin synthase (ENTCS)
   3 (2,3-Dihydroxybenzoyl)adenylate + 3 L-seryl-AMP -> 6 AMP + Enterochelin + 9 H+  (cytosol)
   Genes: entD [b0583]

160. (L-seryl)adenylate synthase (SERASr)
   ATP + H+ + L-Serine <-> Diphosphate + L-seryl-AMP  (cytosol)
   Genes: entF [b0586]

161. 1-Deoxy-D-xylulose kinase (DXYLK), EC 2.7.1
   ATP + 1-deoxy-D-xylulose -> ADP + 1-deoxy-D-xylulose 5-phosphate + H+  (cytosol)
   Genes: xylB [b3564]

162. Erythrose 4-phosphate dehydrogenase (E4PD), EC 1.2.1.72
   D-Erythrose 4-phosphate + H2O + NAD+ <-> 4-Phospho-D-erythronate + 2 H+ + NADH  (cytosol)
   Genes: epd [b2927] or gapA [b1779]

163. Erythronate 4-phosphate (4per) dehydrogenase (PERD), EC 1.1.1.290
   4-Phospho-D-erythronate + NAD+ <-> H+ + NADH + 2-Oxo-3-hydroxy-4-phosphobutanoate  (cytosol)
   Genes: pdxB [b2320]

164. FAD reductase (FADRx), EC 1.5.1.36, 1.5.1.37, 1.5.1.45
   FAD + H+ + NADH -> FADH2 + NAD+  (cytosol)
   Genes: fre [b3844]

165. FAD reductase (FADRx2), EC 1.5.1.30, 1.5.1.45
   FAD + H+ + NADPH -> FADH2 + NADP+  (cytosol)
   Genes: cysI [b2763] and cysJ [b2764]

166. GDP diphosphokinase (GDPDPK), EC 2.7.6.5
   ATP + GDP -> AMP + H+ + Guanosine 3',5'-bis(diphosphate)  (cytosol)
   Genes: relA [b2784] or spoT [b3650]

167. Guanosine-3',5'-bis(diphosphate) 3'-diphosphatase (PPGPPDP), EC 3.1.7.2
   H2O + Guanosine 3',5'-bis(diphosphate) -> GDP + Diphosphate  (cytosol)
   Genes: spoT [b3650]

168. Glutathione hydralase (periplasmic) (GTHRDHpp), EC 3.4.19, 3.4.19.13
   Reduced glutathione + H2O -> Cys-Gly + L-Glutamate  (periplasm)
   Genes: ggt [b3447]

169. GTP cyclohydrolase I (GTPCI), EC 3.5.4.16
   GTP + H2O -> 2-Amino-4-hydroxy-6-(erythro-1,2,3-trihydroxypropyl)dihydropteridine triphosphate + Formate + H+  (cytosol)
   Genes: folE [b2153]

170. 6-carboxy-5,6,7,8-tetrahydropterin synthase (CPH4S), EC 4.1.2.50
   2-Amino-4-hydroxy-6-(erythro-1,2,3-trihydroxypropyl)dihydropteridine triphosphate + H2O -> Acetaldehyde + 6-carboxy-5,6,7,8-tetrahydropterin + H+ + Inorganic triphosphate  (cytosol)
   Genes: queD [b2765]

171. 7-deaza-7-carboxyguanine synthase (CDGS), EC 4.3.99.3
   6-carboxy-5,6,7,8-tetrahydropterin + H+ -> 7-deaza-7-carboxyguanine + Ammonium  (cytosol)

172. 7-cyano-7-carbaguanine synthase (CCGS), EC 6.3.4.20
   ATP + 7-deaza-7-carboxyguanine + Ammonium -> ADP + H+ + H2O + Phosphate + 7-cyano-7-carbaguanine  (cytosol)
   Genes: queC [b0444]

173. 7-cyano-7-deazaguanine reductase (CDGR), EC 1.7.1.13
   3 H+ + 2 NADPH + 7-cyano-7-carbaguanine -> 2 NADP+ + 7-aminomethyl-7-deazaguanine  (cytosol)
   Genes: queF [b2794]

174. Dihydroneopterin triphosphate 2'-epimerase (DHPTPE), EC 5.1.99.
   2-Amino-4-hydroxy-6-(erythro-1,2,3-trihydroxypropyl)dihydropteridine triphosphate <-> Dihydromonapterin-triphosphate  (cytosol)
   Genes: folX [b2303]

175. Dihydroneopterin triphosphate pyrophosphatase (DNTPPA), EC 3.6.1.67
   2-Amino-4-hydroxy-6-(erythro-1,2,3-trihydroxypropyl)dihydropteridine triphosphate + H2O -> Dihydroneopterin monophosphate + H+ + Diphosphate  (cytosol)
   Genes: mutT [b0099] or nudB [b1865]

176. Dihydroneopterin monophosphate dephosphorylase (DNMPPA), EC 3.6.1, 3.6.1.-
   Dihydroneopterin monophosphate + H2O -> Dihydroneopterin + Phosphate  (cytosol)

177. Dihydroneopterin aldolase reversible (DHNPA2r), EC 4.1.2.25
   Dihydroneopterin <-> 6-hydroxymethyl dihydropterin + Glycolaldehyde  (cytosol)
   Genes: folB [b3058]

178. 6-hydroxymethyl-dihydropterin pyrophosphokinase (HPPK2), EC 2.7.6.3
   6-hydroxymethyl dihydropterin + ATP -> 6-hydroxymethyl-dihydropterin pyrophosphate + AMP + H+  (cytosol)
   Genes: folK [b0142]

179. Dihydroneopterin epimerase (DHNPTE)
   Dihydroneopterin <-> Dihydromonapterin  (cytosol)
   Genes: folB [b3058]

180. Dihydromonapterin reductase (DHMPTR)
   Dihydromonapterin + H+ + NADPH -> NADP+ + Tetrahydromonapterin  (cytosol)
   Genes: folM [b1606]

181. GTP cyclohydrolase II (25drapp) (GTPCII2), EC 3.5.4.25
   GTP + 3 H2O -> 2,5-Diamino-6-(ribosylamino)-4-(3H)-pyrimidinone 5'-phosphate + Formate + 2 H+ + Diphosphate  (cytosol)
   Genes: ribA [b1277]

182. Diaminohydroxyphosphoribosylaminopryrimidine deaminase (25drapp) (DHPPDA2), EC 3.5.4.26
   2,5-Diamino-6-(ribosylamino)-4-(3H)-pyrimidinone 5'-phosphate + H+ + H2O -> 5-Amino-6-(5'-phosphoribosylamino)uracil + Ammonium  (cytosol)
   Genes: ribD [b0414]

183. 5-amino-6-(5-phosphoribosylamino)uracil reductase (APRAUR), EC 1.1.1.193
   5-Amino-6-(5'-phosphoribosylamino)uracil + H+ + NADPH -> 5-Amino-6-(5'-phosphoribitylamino)uracil + NADP+  (cytosol)
   Genes: ribD [b0414]

184. Pyrimidine phosphatase (PMDPHT), EC 3.1.3.-, 3.1.3.104
   5-Amino-6-(5'-phosphoribitylamino)uracil + H2O -> 4-(1-D-Ribitylamino)-5-aminouracil + Phosphate  (cytosol)

185. GTP diphosphokinase (GTPDPK), EC 2.7.6.5
   ATP + GTP -> AMP + Guanosine 3'-diphosphate 5'-triphosphate + H+  (cytosol)
   Genes: relA [b2784]

186. Guanosine 3'-diphosphate 5'-triphosphate 3'-diphosphatase (GDPTPDP), EC 3.1.7.2
   Guanosine 3'-diphosphate 5'-triphosphate + H2O -> GTP + Diphosphate  (cytosol)
   Genes: spoT [b3650]

187. Guanosine-5'-triphosphate,3'-diphosphate diphosphatase (GTPDPDP), EC 3.6.1.11, 3.6.1.40
   Guanosine 3'-diphosphate 5'-triphosphate + H2O -> H+ + Phosphate + Guanosine 3',5'-bis(diphosphate)  (cytosol)
   Genes: gpp [b3779]

188. Hydroxyethylthiazole kinase (HETZK), EC 2.7.1.50
   4-Methyl-5-(2-hydroxyethyl)-thiazole + ATP -> 4-Methyl-5-(2-phosphoethyl)-thiazole + ADP + H+  (cytosol)
   Genes: thiM [b2104]

189. Hydroxymethylpyrimidine kinase (ATP) (HMPK1), EC 2.7.1.49
   4-Amino-5-hydroxymethyl-2-methylpyrimidine + ATP -> 4-Amino-2-methyl-5-phosphomethylpyrimidine + ADP + H+  (cytosol)
   Genes: thiD [b2103] or pdxK [b2418]

190. Isochorismate synthase (ICHORS_copy1), EC 5.4.4.2
   Chorismate <-> Isochorismate  (cytosol)
   Genes: menF [b2265]

191. Isochorismatase (ICHORT), EC 3.3.2.1
   H2O + Isochorismate -> 2,3-Dihydro-2,3-dihydroxybenzoate + Pyruvate  (cytosol)
   Genes: entB [b0595]

192. Isochorismate synthase (ICHORS_copy2), EC 5.4.4.2
   Chorismate -> Isochorismate  (cytosol)
   Genes: entC [b0593]

193. Lipoate-ATP adenylate transferase (LIPATPT), EC 2.7.7.63, 6.3.1.20
   ATP + Lipoate -> Lipoyl-AMP + Diphosphate  (cytosol)
   Genes: lplA [b4386]

194. Lipoyl-adenylate protein ligase (LIPAMPL)
   Lipoyl-AMP -> AMP + Lipoate (protein bound)  (cytosol)
   Genes: lplA [b4386]

195. Lipoyl(octanoyl) transferase (LIPOCT)
   H+ + Octanoyl-ACP (n-C8:0ACP) -> Acyl carrier protein + Octanoate (protein bound)  (cytosol)
   Genes: lipB [b0630]

196. Malonyl-CoA methyltransferase (MALCOAMT)
   S-Adenosyl-L-methionine + Malonyl-CoA -> S-Adenosyl-L-homocysteine + Malonyl-CoA methyl ester  (cytosol)
   Genes: bioC [b0777]

197. 3-Oxo-glutaryl-[ACP] methyl ester synthase (OGMEACPS)
   H+ + Malonyl-[acyl-carrier protein] + Malonyl-CoA methyl ester -> CO2 + CoA + 3-Oxo-glutaryl-[acyl-carrier protein] methyl ester  (cytosol)
   Genes: fabH [b1091]

198. 3-Oxo-glutaryl-[ACP] methyl ester reductase (OGMEACPR)
   H+ + NADPH + 3-Oxo-glutaryl-[acyl-carrier protein] methyl ester -> 3-Hydroxyglutaryl-[acyl-carrier protein] methyl ester + NADP+  (cytosol)
   Genes: fabG [b1093]

199. 3-Oxo-glutaryl-[ACP] methyl ester dehydratase (OGMEACPD), EC 4.2.1.59
   3-Hydroxyglutaryl-[acyl-carrier protein] methyl ester -> Enoylglutaryl-[acyl-carrier protein] methyl ester + H2O  (cytosol)
   Genes: fabZ [b0180]

200. Enoylglutaryl-[ACP] methyl ester reductase (EGMEACPR), EC 1.3.1.10
   Enoylglutaryl-[acyl-carrier protein] methyl ester + H+ + NADPH -> Glutaryl-[acyl-carrier protein] methyl ester + NADP+  (cytosol)
   Genes: fabI [b1288]

201. 3-Oxo-pimeloyl-[ACP] methyl ester synthase (OPMEACPS)
   Glutaryl-[acyl-carrier protein] methyl ester + H+ + Malonyl-[acyl-carrier protein] -> Acyl carrier protein + CO2 + 3-Oxo-pimeloyl-[acyl-carrier protein] methyl ester  (cytosol)
   Genes: fabB [b2323]

202. 3-Oxo-pimeloyl-[ACP] methyl ester reductase (OPMEACPR)
   H+ + NADPH + 3-Oxo-pimeloyl-[acyl-carrier protein] methyl ester -> 3-Hydroxypimeloyl-[acyl-carrier protein] methyl ester + NADP+  (cytosol)
   Genes: fabG [b1093]

203. 3-Oxo-pimeloyl-[ACP] methyl ester dehydratase (OPMEACPD), EC 4.2.1.59
   3-Hydroxypimeloyl-[acyl-carrier protein] methyl ester -> Enoylpimeloyl-[acyl-carrier protein] methyl ester + H2O  (cytosol)
   Genes: fabZ [b0180]

204. Enoylpimeloyl-[ACP] methyl ester reductase (EPMEACPR), EC 1.3.1.10
   Enoylpimeloyl-[acyl-carrier protein] methyl ester + H+ + NADPH -> NADP+ + Pimeloyl-[acyl-carrier protein] methyl ester  (cytosol)
   Genes: fabI [b1288]

205. Pimeloyl-[ACP] methyl ester esterase (PMEACPE), EC 3.1.1.85
   H2O + Pimeloyl-[acyl-carrier protein] methyl ester -> Methanol + Pimeloyl-[acyl-carrier protein]  (cytosol)
   Genes: bioH [b3412]

206. 3-methyl-2-oxobutanoate hydroxymethyltransferase (MOHMT), EC 2.1.2.11
   3-Methyl-2-oxobutanoate + H2O + 5,10-Methylenetetrahydrofolate -> 2-Dehydropantoate + 5,6,7,8-Tetrahydrofolate  (cytosol)
   Genes: panB [b0134]

207. 2-dehydropantoate 2-reductase (DPR), EC 1.1.1.169
   2-Dehydropantoate + H+ + NADPH -> NADP+ + (R)-Pantoate  (cytosol)
   Genes: panE [b0425] or ilvC [b3774]

208. NAD diphosphatase (NADDP), EC 3.6.1.22, 3.6.1.9
   H2O + NAD+ -> AMP + 2 H+ + NMN  (cytosol)
   Genes: nudC [b3996] or ligA [b2411]

209. Nicotinamide-nucleotide adenylyltransferase (NMNAT), EC 2.7.7.1, 2.7.7.18
   ATP + H+ + NMN -> NAD+ + Diphosphate  (cytosol)
   Genes: nadR [b4390] or nadD [b0639]

210. Nicotinamide-nucleotide amidase (NMNDA), EC 3.5.1.42
   H2O + NMN -> Ammonium + Nicotinate D-ribonucleotide  (cytosol)

211. NMN nucleosidase (NMNN), EC 3.2.2.14
   H2O + NMN -> H+ + Nicotinamide + Alpha-D-Ribose 5-phosphate  (cytosol)

212. Nicotinamidase (NNAM), EC 3.5.1.19
   H2O + Nicotinamide -> Nicotinate + Ammonium  (cytosol)
   Genes: pncA [b1768]

213. NAD kinase (NADK), EC 2.7.1.23
   ATP + NAD+ -> ADP + H+ + NADP+  (cytosol)
   Genes: nadK [b2615]

214. NAD nucleosidase (NADN), EC 3.2.2.5, 3.2.2.6, 3.5.1.-
   H2O + NAD+ -> ADPribose + H+ + Nicotinamide  (cytosol)

215. NADP phosphatase (NADPPPS), EC 3.1.3.-, 3.1.3.1, 3.1.3.2
   H2O + NADP+ -> NAD+ + Phosphate  (cytosol)

216. NAD synthase (nh3) (NADS1), EC 6.3.1.5, 6.3.5.1
   ATP + Deamino-NAD+ + Ammonium -> AMP + H+ + NAD+ + Diphosphate  (cytosol)
   Genes: nadE [b1740]

217. Octanoate non-lipoylated apo domain ligase (OCTNLL)
   ATP + H+ + Octanoate (n-C8:0) -> AMP + Octanoate (protein bound) + Diphosphate  (cytosol)
   Genes: lplA [b4386]

218. Thiamine kinase (TMK), EC 2.7.1.89
   ATP + Thiamin -> ADP + H+ + Thiamin monophosphate  (cytosol)
   Genes: thiK [b1106]

219. Tyrosine lyase (TYRL), EC 4.1.99.19
   S-Adenosyl-L-methionine + NADPH + L-Tyrosine -> P-Cresol + 5'-Deoxyadenosine + Dehydroglycine + H+ + L-Methionine + NADP+  (cytosol)
   Genes: thiG [b3991]